# L-Carnitine Degradation I (SMP0469419)

Organism: Bacteroides massiliensis
Category: Metabolite Pathway / Metabolic
Propagated by homology from SMP0002051

## Summary
L-Carnitine can stimulate anaerobic growth of E.coli when exogenous electron acceptors (i.e. nitrate, etc.) are absent. During anaerobic growth, E.coli can reduce L-carnitine to γ-butyrobetaine by CoA-linked intermediates when carbon and nitrogen are present in the system. Therefore, L-carnitine may act as external electron acceptor for anaerobic growth as well as generation of an osmoprotectant for cell.